One subsystem of test_dfba_model (Halo-GEM), a genome-scale metabolic model of an organism that the file does not name: 6 reactions and 2 genes.

- Fumarate + MQH2 → pmet_R601-RXN in the cytosol. fumarate reductase (arm), no gene assigned.
- pmet_R601-RXN + 1.02834e-06 prot_TD01GL002097 → Menaquinones + Succinate in the cytosol. fumarate reductase (No1) (EC 1.3.5.4), encoded by TD01GL002097.
- Menaquinones + Succinate → pmet_R601-RXN_REV in the cytosol. fumarate reductase (reversible) (arm), no gene assigned.
- pmet_R601-RXN_REV + 8.11833e-09 prot_TD01GL002097 → Fumarate + MQH2 in the cytosol. fumarate reductase (reversible) (No1) (EC 1.3.5.4), encoded by TD01GL002097.
- pmet_R601-RXN_REV + 1.93647e-06 prot_TD01GL002096 → Fumarate + MQH2 in the cytosol. fumarate reductase (reversible) (No2) (EC 1.3.5.4), encoded by TD01GL002096.
- pmet_R601-RXN + 3.13195e-07 prot_TD01GL002096 → Menaquinones + Succinate in the cytosol. fumarate reductase (No2) (EC 1.3.5.4), encoded by TD01GL002096.

Subsystem: (S)-lactate fermentation to propanoate, acetate and hydrogen;pyruvate fermentation to propanoate I;glycerol-3-phosphate to fumarate electron transfer;hydrogen to fumarate electron transfer;reductive TCA cycle II;incomplete reductive TCA cycle;reductive TCA cycle I;mixed acid fermentation;NADH to fumarate electron transfer;TCA cycle VI (Helicobacter)